Organism: Edwardsiella tarda ATCC 23685
Category: Metabolite Pathway / Metabolic
Propagated by homology from SMP0002093

Description
NAD kinase is required for converting NAD to NADP in various organisms such as groups of archaea, eubacteria and eukaryotes. For example, NAD kinase has shown its important role for the growth in Salmonella enterica and the importance in E.coli. NADP can be converted back to NAD via facilitation of alkaline phosphatase with water (hydroxylation).

Pathway: NAD Phosphorylation and Dephosphorylation (SMP0357378)